L-proline biosynthesis I in an organism or community that the file does not name
Subsystem of B_wexlerae (DriesClose/Validation-PaRMMoSaHN), a genome-scale metabolic model of an organism or community that the file does not name. It holds 9 reactions and 3 genes.

reaction | equation | compartment | EC | gene rule | PMID
rxn00179_c0: ATP:L-glutamate 5-phosphotransferase | ATP + L-Glutamate <-> ADP + L-Glutamyl 5-phosphate | cytosol | 2.7.2.11 | KMAKEL_19090 | -
rxn02373_c0: L-glutamate-5-semialdehyde:NADP+ 5-oxidoreductase (phosphorylating) | H+ + NADPH + L-Glutamyl 5-phosphate -> Phosphate + NADP + L-Glutamate5-semialdehyde | cytosol | 1.2.1.41 | KMAKEL_19105 | -
rxn02374_c0: L-glutamate 5-semialdehyde dehydratase (spontaneous) | L-Glutamate5-semialdehyde -> H2O + H+ + 1-Pyrroline-5-carboxylate | cytosol | - | - | -
rxn00929_c0: L-Proline:NAD+ 5-oxidoreductase | 2 H+ + NADH + 1-Pyrroline-5-carboxylate -> NAD + L-Proline | cytosol | 1.5.1.2 | KMAKEL_04860 | -
rxn13741_c0: proline oxidase | L-Proline + Ubiquinone-8 -> H+ + 1-Pyrroline-5-carboxylate + Ubiquinol-8 | cytosol | 1.5.1.2 | KMAKEL_04860 | -
rxn00931_c0: L-Proline:NADP+ 5-oxidoreductase | 2 H+ + NADPH + 1-Pyrroline-5-carboxylate -> NADP + L-Proline | cytosol | 1.5.1.2 | KMAKEL_04860 | -
rxn02356_c0: trans-4-Hydroxy-L-proline:NAD+ 5-oxidoreductase | NAD + trans-4-Hydroxy-L-proline -> 2 H+ + NADH + 3-Hydroxy-L-1-pyrroline-5-carboxylate | cytosol | 1.5.1.2 | KMAKEL_04860 | -
rxn02358_c0: trans-4-Hydroxy-L-proline:NADP+ 5-oxidoreductase | NADP + trans-4-Hydroxy-L-proline -> 2 H+ + NADPH + 3-Hydroxy-L-1-pyrroline-5-carboxylate | cytosol | 1.5.1.2 | KMAKEL_04860 | -
rxn02990_c0: (S)-4-Amino-5-oxopentanoate:NADP+ 5-oxidoreductase | NADPH + L-Glutamyl 1-phosphate -> Phosphate + NADP + L-Glutamate1-semialdehyde | cytosol | 1.2.1.41 | KMAKEL_19105 | -

Genes: KMAKEL_19090, KMAKEL_04860, KMAKEL_19105